Path2Models BMID000000141669: Biosynthesis of type II polyketide products
Organism: Geobacillus thermoglucosidasius (strain C56-YS93)
1 reaction and 3 genes.
The model assigns no subsystems; reactions are grouped by the KEGG pathway of their KEGG reaction, so a group may be only a fragment of its pathway. Arrows are two-way because the pipeline did not curate directions.

reaction | equation | compartment | EC | gene rule | PMID
FMNH2:NAD+ oxidoreductase | 2 H(+) + NADH(2-) + flavin mononucleotide ⇌ FMNH2 + NAD(+) | intracellular | 1.5.1.-, 1.5.1.29, 1.5.1.39, 1.5.1.41, 1.5.1.42 | Geoth_0262 or Geoth_0956 or Geoth_2597 | -